One subsystem of Lactobacillus similis DSM 23365 = JCM 2765 (Tjmoutinho/Lactobacillus), a genome-scale metabolic model of Secundilactobacillus similis DSM 23365 = JCM 2765: 7 reactions and 9 genes.
The model file names no subsystems; reactions are grouped by the subsystem or pathway that their identifiers have in BiGG, VMH, KEGG or MetaCyc, so a group may be only a fragment of its pathway.

reaction | equation | compartment | EC | gene rule | PMID
ATP:thiamine diphosphotransferase | ATP + Thiamin <=> AMP + TPP + H+ | cytosol | 2.7.6.2 | 1423804_._3_._peg_._3607 | -
ATP:thiamin-phosphate phosphotransferase | ATP + H+ + Thiamine phosphate <=> ADP + TPP | cytosol | 2.7.4.16 | 1423804_._3_._peg_._2179 | -
Thiamin hydrolase | H2O + Thiamin => H+ + Toxopyrimidine + 4-Methyl-5--2-hydroxyethyl-thiazole | cytosol | 3.5.99.2 | 1423804_._3_._peg_._1885 or (1423804_._3_._peg_._4056 or 1423804_._3_._peg_._4057) | -
ATP:4-amino-5-hydroxymethyl-2-methylpyrimidine 5-phosphotransferase | ATP + Toxopyrimidine <=> ADP + H+ + 4-Amino-5-phosphomethyl-2-methylpyrimidine | cytosol | 2.7.1.49 | 1423804_._3_._peg_._583 | -
ATP:4-amino-2-methyl-5-phosphomethylpyrimidine phosphotransferase | ATP + H+ + 4-Amino-5-phosphomethyl-2-methylpyrimidine <=> ADP + 4-Amino-2-methyl-5-diphosphomethylpyrimidine | cytosol | 2.7.4.7 | 1423804_._3_._peg_._583 | -
2-methyl-4-amino-5-hydroxymethylpyrimidine-diphosphate:4-methyl-5-(2-phosphoethyl)-thiazole 2-methyl-4-aminopyridine-5-methenyltransferase | 4-Methyl-5--2-phosphoethyl-thiazole + 4-Amino-2-methyl-5-diphosphomethylpyrimidine <=> PPi + Thiamine phosphate | cytosol | 2.5.1.3 | 1423804_._3_._peg_._436 or 1423804_._3_._peg_._584 | -
ATP:4-methyl-5-(2-hydroxyethyl)-thiazole 2-phosphotransferase | ATP + 4-Methyl-5--2-hydroxyethyl-thiazole <=> ADP + H+ + 4-Methyl-5--2-phosphoethyl-thiazole | cytosol | 2.7.1.50 | 1423804_._3_._peg_._582 | -

Subsystem: Thiamine metabolism